Aminosugar metabolism in [Clostridium] nexile DSM 1787
Subsystem of Clostridium nexile DSM 1787 (cgj-tang/MAMBO_MCMC_run), a genome-scale metabolic model of [Clostridium] nexile DSM 1787. It holds 3 reactions and 4 genes.
The model file names no subsystems; reactions are grouped by the subsystem or pathway that their identifiers have in BiGG, VMH, KEGG or MetaCyc, so a group may be only a fragment of its pathway.

1. beta-1,4-N-acetylmannosaminyltransferase (UACMAMAT), EC 2.4.1.187
   UDP-N-acetyl-D-mannosamine + Undecaprenyl diphospho N-acetyl-glucosamine ⇌ N-Acetyl-beta-D-mannosaminyl-1,4-N-acetyl-D- glucosaminyldiphosphoundecaprenol + proton + UDP  (cytosol)
   Genes: 0000000.0.peg.1702

2. UDP-N-acetyl-D-glucosamine 2-epimerase (Hydrolysis) (UAG2EMA), EC 5.1.3.14
   Water + UDP-N-acetyl-alpha-D-glucosamine(2-) ⇌ N-acetyl-D-mannosamine + proton + UDP  (cytosol)
   Genes: 0000000.0.peg.1700 or 0000000.0.peg.83

3. UDP-N-acetylglucosamine 1-carboxyvinyltransferase (EC 2.5.1.7) (UAGCVT_r)
   Phosphoenolpyruvate + UDP-N-acetyl-alpha-D-glucosamine(2-) ⇌ hydrogenphosphate + UDP-N-acetyl-3-O-(1-carboxyvinyl)-D-glucosamine  (cytosol)
   Genes: 0000000.0.peg.1732